Cardiolipin Biosynthesis CL(i-12:0/i-17:0/24:0/i-24:0) (PW473534)

Organism: Homo sapiens
Category: Metabolic

Summary
Cardiolipin (CL) is an important component of the inner mitochondrial membrane where it constitutes about 20% of the total lipid composition. It is essential for the optimal function of numerous enzymes that are involved in mitochondrial energy metabolism (Wikipedia). Cardiolipin biosynthesis occurs mainly in the mitochondria, but there also exists an alternative synthesis route for CDP-diacylglycerol that takes place in the endoplasmic reticulum. This second route may supplement this pathway. All membrane-localized enzymes are coloured dark green in the image. First, dihydroxyacetone phosphate (or glycerone phosphate) from glycolysis is used by the cytosolic enzyme glycerol-3-phosphate dehydrogenase [NAD(+)] to synthesize sn-glycerol 3-phosphate. Second, the mitochondrial outer membrane enzyme glycerol-3-phosphate acyltransferase esterifies an acyl-group to the sn-1 position of sn-glycerol 3-phosphate to form 1-acyl-sn-glycerol 3-phosphate (lysophosphatidic acid or LPA). Third, the enzyme 1-acyl-sn-glycerol-3-phosphate acyltransferase converts LPA into phosphatidic acid (PA or 1,2-diacyl-sn-glycerol 3-phosphate) by esterifying an acyl-group to the sn-2 position of the glycerol backbone. PA is then transferred to the inner mitochondrial membrane to continue cardiolipin synthesis. Fourth, magnesium-dependent phosphatidate cytidylyltransferase catalyzes the conversion of PA into CDP-diacylglycerol. Fifth, CDP-diacylglycerol--glycerol-3-phosphate 3-phosphatidyltransferase synthesizes phosphatidylglycerophosphate (PGP). Sixth, phosphatidylglycerophosphatase and protein-tyrosine phosphatase dephosphorylates PGP to form phosphatidylglycerol (PG). Last, cardiolipin synthase catalyzes the synthesis of cardiolipin by transferring a phosphatidyl group from a second CDP-diacylglycerol to PG. It requires a divalent metal cation cofactor.

Reactions among these elements
1. Dihydroxyacetone phosphate + NADH => Glycerol 3-phosphate + NAD; catalysed by Glycerol-3-phosphate dehydrogenase [NAD(+)], cytoplasmic (GPD1)
2. Isododecanoyl-CoA + Glycerol 3-phosphate => Coenzyme A + LysoPA(i-12:0/0:0); catalysed by Glycerol-3-phosphate acyltransferase (GPAM)
3. LysoPA(i-12:0/0:0) + Isoheptadecanoyl-CoA => PA(i-12:0/i-17:0) + Coenzyme A; catalysed by 1-Acyl-sn-glycerol-3-phosphate acyltransferase epsilon (AGPAT5)
4. Cytidine triphosphate + PA(i-12:0/i-17:0) => Pyrophosphate + CDP-DG(i-12:0/i-17:0); catalysed by Phosphatidate cytidylyltransferase 2 (CDS2)
5. CDP-DG(i-12:0/i-17:0) + Glycerol 3-phosphate => PGP(i-12:0/i-17:0) + Cytidine monophosphate; catalysed by CDP-diacylglycerol--glycerol-3-phosphate 3-phosphatidyltransferase, mitochondrial (PGS1)

Proteins
Glycerol-3-phosphate dehydrogenase [NAD(+)], cytoplasmic (GPD1, P21695); 1-Acyl-sn-glycerol-3-phosphate acyltransferase epsilon (AGPAT5, Q9NUQ2); Phosphatidate cytidylyltransferase 2 (CDS2, O95674); CDP-diacylglycerol--glycerol-3-phosphate 3-phosphatidyltransferase, mitochondrial (PGS1, Q32NB8); Phosphatidylglycerophosphatase and protein-tyrosine phosphatase 1 (PTPMT1, Q8WUK0); Cardiolipin synthase (CRLS1, Q9UJA2); Glycerol-3-phosphate acyltransferase

Genes in the diagram
GPAM

Metabolites
CDP-DG(i-12:0/i-17:0); Coenzyme A; Cytidine monophosphate; Cytidine triphosphate; Dihydroxyacetone phosphate; Glycerol 3-phosphate; Hydrogen Ion; Isododecanoyl-CoA; Isoheptadecanoyl-CoA; LysoPA(i-12:0/0:0); NAD; NADH; PA(i-12:0/i-17:0); PG(16:0/16:0); PGP(i-12:0/i-17:0); Phosphate; Pyrophosphate; Water

References
PMID 16678169, PMID 21173190, PMID 22409430, PMID 16460752